Transport reactions in Homo sapiens (part 9 of 22)
Subsystem of blankName (saracardoso/Metabolic_Models), a genome-scale metabolic model of Homo sapiens. It holds 4034 reactions and 586 genes.

1285. MAR06135
   dehydroepiandrosterone sulfate [extracellular] + HCO3- [cytosol] + S-glutathionyl-ethacrynic acid [cytosol] -> dehydroepiandrosterone sulfate [cytosol] + HCO3- [extracellular] + S-glutathionyl-ethacrynic acid [extracellular]
   Genes: SLCO1B1
   Evidence: PMID 14579113, 11076396
   MetaNetX MNXR106126 Closed in the default model.

1286. MAR06249
   dehydroepiandrosterone sulfate [extracellular] -> dehydroepiandrosterone sulfate [cytosol]
   Genes: ABCC11 or SLCO2B1
   Evidence: PMID 12883891, 12856180, 11023036, 1554704, 18021224, 4553030, 793184, 8725559, 8781017, 12739169
   MetaNetX MNXR97397

1287. MAR08847
   dehydroepiandrosterone sulfate [extracellular] + HCO3- [cytosol] -> dehydroepiandrosterone sulfate [cytosol] + HCO3- [extracellular]
   Genes: SLCO1A2 or SLCO1B3 or SLCO1B1 or SLCO2B1
   MetaNetX MNXR97398 Closed in the default model.

1288. MAR06139
   glutathionyl-leukotriene C4 [cytosol] + HCO3- [cytosol] + LTD4 [extracellular] -> glutathionyl-leukotriene C4 [extracellular] + HCO3- [extracellular] + LTD4 [cytosol]
   Genes: SLCO1B1
   Evidence: PMID 14579113, 11076396
   MetaNetX MNXR106130 Closed in the default model.

1289. MAR06251
   LTD4 [cytosol] <-> LTD4 [extracellular]
   Evidence: PMID 12883891, 12856180, 11023036, 1554704, 18021224, 4553030, 793184, 8725559, 8781017, 12739169

1290. MAR06140
   HCO3- [cytosol] + LTD4 [extracellular] + S-glutathionyl-2-4-dinitrobenzene [cytosol] -> HCO3- [extracellular] + LTD4 [cytosol] + S-glutathionyl-2-4-dinitrobenzene [extracellular]
   Genes: SLCO1B1
   Evidence: PMID 14579113, 11076396
   MetaNetX MNXR106131 Closed in the default model.

1291. MAR08553
   LTD4 [cytosol] -> LTD4 [endoplasmic reticulum]
   MetaNetX MNXR101047 Closed in the default model.

1292. MAR06141
   HCO3- [cytosol] + LTD4 [extracellular] + S-glutathionyl-ethacrynic acid [cytosol] -> HCO3- [extracellular] + LTD4 [cytosol] + S-glutathionyl-ethacrynic acid [extracellular]
   Genes: SLCO1B1
   Evidence: PMID 14579113, 11076396
   MetaNetX MNXR106132 Closed in the default model.

1293. MAR06219
   GSH [cytosol] + HCO3- [cytosol] + LTD4 [extracellular] -> GSH [extracellular] + HCO3- [extracellular] + LTD4 [cytosol]
   Genes: SLCO2A1
   Evidence: PMID 11076394, 11076396, 14579113
   MetaNetX MNXR106211 Closed in the default model.

1294. MAR06145
   glutathionyl-leukotriene C4 [cytosol] + HCO3- [cytosol] + thromboxane B2 [extracellular] -> glutathionyl-leukotriene C4 [extracellular] + HCO3- [extracellular] + thromboxane B2 [cytosol]
   Genes: SLCO1B1
   Evidence: PMID 14579113, 11076396
   MetaNetX MNXR106136 Closed in the default model.

1295. MAR06253
   thromboxane B2 [cytosol] <-> thromboxane B2 [extracellular]
   Genes: SLC22A10
   Evidence: PMID 12883891, 12856180, 11023036, 1554704, 18021224, 4553030, 793184, 8725559, 8781017, 12739169
   Rhea 50995, 50992; MetaNetX MNXR106236

1296. MAR06105
   GSH [cytosol] + HCO3- [cytosol] + thromboxane B2 [extracellular] -> GSH [extracellular] + HCO3- [extracellular] + thromboxane B2 [cytosol]
   Genes: SLCO1B1
   Evidence: PMID 11076394, 11076396, 14579113
   MetaNetX MNXR106097 Closed in the default model.

1297. Transport of Thromboxane B2
   thromboxane B2 [cytosol] <-> thromboxane B2 [endoplasmic reticulum]
   Rhea 50995, 50992; MetaNetX MNXR106236

1298. Transport of Thromboxane B2
   ATP [cytosol] + H2O [cytosol] + thromboxane B2 [cytosol] -> ADP [cytosol] + H+ [cytosol] + Pi [cytosol] + thromboxane B2 [extracellular]
   Evidence: PMID 15070098
   MetaNetX MNXR163125 Closed in the default model.

1299. MAR06146
   HCO3- [cytosol] + S-glutathionyl-2-4-dinitrobenzene [cytosol] + thromboxane B2 [extracellular] -> HCO3- [extracellular] + S-glutathionyl-2-4-dinitrobenzene [extracellular] + thromboxane B2 [cytosol]
   Genes: SLCO1B1
   Evidence: PMID 14579113, 11076396
   MetaNetX MNXR106137 Closed in the default model.

1300. MAR06147
   HCO3- [cytosol] + S-glutathionyl-ethacrynic acid [cytosol] + thromboxane B2 [extracellular] -> HCO3- [extracellular] + S-glutathionyl-ethacrynic acid [extracellular] + thromboxane B2 [cytosol]
   Genes: SLCO1B1
   Evidence: PMID 14579113, 11076396
   MetaNetX MNXR106138 Closed in the default model.

1301. MAR06148
   glutathionyl-leukotriene C4 [cytosol] + HCO3- [cytosol] + leukotriene A4 [extracellular] -> glutathionyl-leukotriene C4 [extracellular] + HCO3- [extracellular] + leukotriene A4 [cytosol]
   Genes: SLCO1B1
   Evidence: PMID 14579113, 11076396
   MetaNetX MNXR106139 Closed in the default model.

1302. MAR06254
   leukotriene A4 [cytosol] -> leukotriene A4 [extracellular]
   Genes: SLC22A10
   Evidence: PMID 12883891, 12856180, 11023036, 1554704, 18021224, 4553030, 793184, 8725559, 8781017, 12739169 Closed in the default model.

1303. MAR06149
   HCO3- [cytosol] + leukotriene A4 [extracellular] + S-glutathionyl-2-4-dinitrobenzene [cytosol] -> HCO3- [extracellular] + leukotriene A4 [cytosol] + S-glutathionyl-2-4-dinitrobenzene [extracellular]
   Genes: SLCO1B1
   Evidence: PMID 14579113, 11076396
   MetaNetX MNXR106140 Closed in the default model.

1304. MAR01094
   leukotriene A4 [cytosol] <-> leukotriene A4 [nucleus]

1305. MAR08914
   leukotriene A4 [cytosol] -> leukotriene A4 [endoplasmic reticulum]
   MetaNetX MNXR101044 Closed in the default model.

1306. MAR06150
   HCO3- [cytosol] + leukotriene A4 [extracellular] + S-glutathionyl-ethacrynic acid [cytosol] -> HCO3- [extracellular] + leukotriene A4 [cytosol] + S-glutathionyl-ethacrynic acid [extracellular]
   Genes: SLCO1B1
   Evidence: PMID 14579113, 11076396
   MetaNetX MNXR106141 Closed in the default model.

1307. MAR06221
   GSH [cytosol] + HCO3- [cytosol] + leukotriene A4 [extracellular] -> GSH [extracellular] + HCO3- [extracellular] + leukotriene A4 [cytosol]
   Genes: SLCO2A1
   Evidence: PMID 11076394, 11076396, 14579113
   MetaNetX MNXR106213 Closed in the default model.

1308. MAR06151
   glutathionyl-leukotriene C4 [cytosol] + HCO3- [cytosol] + leukotriene B4 [extracellular] -> glutathionyl-leukotriene C4 [extracellular] + HCO3- [extracellular] + leukotriene B4 [cytosol]
   Genes: SLCO1B1
   Evidence: PMID 14579113, 11076396
   MetaNetX MNXR106142 Closed in the default model.

1309. MAR06255
   leukotriene B4 [cytosol] <-> leukotriene B4 [extracellular]
   Genes: SLC22A10
   Evidence: PMID 12883891, 12856180, 11023036, 1554704, 18021224, 4553030, 793184, 8725559, 8781017, 12739169

1310. MAR06152
   HCO3- [cytosol] + leukotriene B4 [extracellular] + S-glutathionyl-2-4-dinitrobenzene [cytosol] -> HCO3- [extracellular] + leukotriene B4 [cytosol] + S-glutathionyl-2-4-dinitrobenzene [extracellular]
   Genes: SLCO1B1
   Evidence: PMID 14579113, 11076396
   MetaNetX MNXR106143 Closed in the default model.

1311. MAR01104
   leukotriene B4 [cytosol] <-> leukotriene B4 [peroxisome]

1312. MAR08915
   leukotriene B4 [cytosol] <-> leukotriene B4 [endoplasmic reticulum]
   MetaNetX MNXR101045

1313. MAR06153
   HCO3- [cytosol] + leukotriene B4 [extracellular] + S-glutathionyl-ethacrynic acid [cytosol] -> HCO3- [extracellular] + leukotriene B4 [cytosol] + S-glutathionyl-ethacrynic acid [extracellular]
   Genes: SLCO1B1
   Evidence: PMID 14579113, 11076396
   MetaNetX MNXR106144 Closed in the default model.

1314. MAR06222
   GSH [cytosol] + HCO3- [cytosol] + leukotriene B4 [extracellular] -> GSH [extracellular] + HCO3- [extracellular] + leukotriene B4 [cytosol]
   Genes: SLCO2A1
   Evidence: PMID 11076394, 11076396, 14579113
   MetaNetX MNXR106214 Closed in the default model.

1315. MAR06154
   glutathionyl-leukotriene C4 [cytosol] + HCO3- [cytosol] + leukotriene E4 [extracellular] -> glutathionyl-leukotriene C4 [extracellular] + HCO3- [extracellular] + leukotriene E4 [cytosol]
   Genes: SLCO1B1
   Evidence: PMID 14579113, 11076396
   MetaNetX MNXR106145 Closed in the default model.

1316. MAR01086
   leukotriene E4 [cytosol] <-> leukotriene E4 [extracellular]
   Genes: SLC22A10
   Evidence: PMID 12883891, 12856180, 11023036, 1554704, 18021224, 4553030, 793184, 8725559, 8781017, 12739169

1317. MAR06106
   GSH [cytosol] + HCO3- [cytosol] + leukotriene E4 [extracellular] -> GSH [extracellular] + HCO3- [extracellular] + leukotriene E4 [cytosol]
   Genes: SLCO1B1
   Evidence: PMID 11076394, 11076396, 14579113
   MetaNetX MNXR106098 Closed in the default model.

1318. MAR01286
   leukotriene E4 [cytosol] -> leukotriene E4 [peroxisome]

1319. MAR01089
   leukotriene E4 [cytosol] <-> leukotriene E4 [nucleus]

1320. MAR06155
   HCO3- [cytosol] + leukotriene E4 [extracellular] + S-glutathionyl-2-4-dinitrobenzene [cytosol] -> HCO3- [extracellular] + leukotriene E4 [cytosol] + S-glutathionyl-2-4-dinitrobenzene [extracellular]
   Genes: SLCO1B1
   Evidence: PMID 14579113, 11076396
   MetaNetX MNXR106146 Closed in the default model.

1321. MAR06156
   HCO3- [cytosol] + leukotriene E4 [extracellular] + S-glutathionyl-ethacrynic acid [cytosol] -> HCO3- [extracellular] + leukotriene E4 [cytosol] + S-glutathionyl-ethacrynic acid [extracellular]
   Genes: SLCO1B1
   Evidence: PMID 14579113, 11076396
   MetaNetX MNXR106147 Closed in the default model.

1322. MAR06157
   glutathionyl-leukotriene C4 [cytosol] + HCO3- [cytosol] + leukotriene F4 [extracellular] -> glutathionyl-leukotriene C4 [extracellular] + HCO3- [extracellular] + leukotriene F4 [cytosol]
   Genes: SLCO1B1
   Evidence: PMID 14579113, 11076396
   MetaNetX MNXR106148 Closed in the default model.

1323. MAR06256
   leukotriene F4 [cytosol] <-> leukotriene F4 [extracellular]
   Genes: SLC22A10
   Evidence: PMID 12883891, 12856180, 11023036, 1554704, 18021224, 4553030, 793184, 8725559, 8781017, 12739169

1324. MAR06158
   HCO3- [cytosol] + leukotriene F4 [extracellular] + S-glutathionyl-2-4-dinitrobenzene [cytosol] -> HCO3- [extracellular] + leukotriene F4 [cytosol] + S-glutathionyl-2-4-dinitrobenzene [extracellular]
   Genes: SLCO1B1
   Evidence: PMID 14579113, 11076396
   MetaNetX MNXR106149 Closed in the default model.

1325. MAR06159
   HCO3- [cytosol] + leukotriene F4 [extracellular] + S-glutathionyl-ethacrynic acid [cytosol] -> HCO3- [extracellular] + leukotriene F4 [cytosol] + S-glutathionyl-ethacrynic acid [extracellular]
   Genes: SLCO1B1
   Evidence: PMID 14579113, 11076396
   MetaNetX MNXR106150 Closed in the default model.

1326. MAR06223
   GSH [cytosol] + HCO3- [cytosol] + leukotriene F4 [extracellular] -> GSH [extracellular] + HCO3- [extracellular] + leukotriene F4 [cytosol]
   Genes: SLCO2A1
   Evidence: PMID 11076394, 11076396, 14579113
   MetaNetX MNXR106215 Closed in the default model.

1327. MAR06160
   bilirubin-monoglucuronoside [extracellular] + glutathionyl-leukotriene C4 [cytosol] + HCO3- [cytosol] -> bilirubin-monoglucuronoside [cytosol] + glutathionyl-leukotriene C4 [extracellular] + HCO3- [extracellular]
   Genes: SLCO1B1
   Evidence: PMID 14579113, 11076396
   MetaNetX MNXR106151 Closed in the default model.

1328. MAR06258
   bilirubin-monoglucuronoside [cytosol] -> bilirubin-monoglucuronoside [extracellular]
   Genes: SLC22A10
   Evidence: PMID 12883891, 12856180, 11023036, 1554704, 18021224, 4553030, 793184, 8725559, 8781017, 12739169
   MetaNetX MNXR96257 Closed in the default model.

1329. MAR06107
   bilirubin-monoglucuronoside [extracellular] + GSH [cytosol] + HCO3- [cytosol] -> bilirubin-monoglucuronoside [cytosol] + GSH [extracellular] + HCO3- [extracellular]
   Genes: SLCO1B1
   Evidence: PMID 11076394, 11076396, 14579113
   MetaNetX MNXR106099 Closed in the default model.

1330. MAR08633
   ATP [cytosol] + bilirubin-monoglucuronoside [cytosol] + H2O [cytosol] -> ADP [cytosol] + bilirubin-monoglucuronoside [extracellular] + H+ [cytosol] + Pi [cytosol]
   Genes: ABCC1
   MetaNetX MNXR96256 Closed in the default model.

1331. MAR06161
   bilirubin-monoglucuronoside [extracellular] + HCO3- [cytosol] + S-glutathionyl-2-4-dinitrobenzene [cytosol] -> bilirubin-monoglucuronoside [cytosol] + HCO3- [extracellular] + S-glutathionyl-2-4-dinitrobenzene [extracellular]
   Genes: SLCO1B1
   Evidence: PMID 14579113, 11076396
   MetaNetX MNXR106152 Closed in the default model.

1332. Glucuronidated Compound Transport
   bilirubin-monoglucuronoside [cytosol] -> bilirubin-monoglucuronoside [endoplasmic reticulum]
   MetaNetX MNXR96257 Closed in the default model.

1333. MAR01897
   ATP [endoplasmic reticulum] + bilirubin-monoglucuronoside [endoplasmic reticulum] + H2O [endoplasmic reticulum] -> ADP [endoplasmic reticulum] + bilirubin-monoglucuronoside [extracellular] + H+ [endoplasmic reticulum] + Pi [endoplasmic reticulum]
   Genes: ABCC2 or ABCC1
   Evidence: PMID 16983557, 16847695 Closed in the default model.

1334. MAR06162
   bilirubin-monoglucuronoside [extracellular] + HCO3- [cytosol] + S-glutathionyl-ethacrynic acid [cytosol] -> bilirubin-monoglucuronoside [cytosol] + HCO3- [extracellular] + S-glutathionyl-ethacrynic acid [extracellular]
   Genes: SLCO1B1
   Evidence: PMID 14579113, 11076396
   MetaNetX MNXR106153 Closed in the default model.

1335. MAR08632
   bilirubin-monoglucuronoside [extracellular] + HCO3- [cytosol] -> bilirubin-monoglucuronoside [cytosol] + HCO3- [extracellular]
   Genes: SLCO1B3 or SLCO1B1
   MetaNetX MNXR96255 Closed in the default model.

1336. MAR06163
   glutathionyl-leukotriene C4 [cytosol] + HCO3- [cytosol] + prostaglandin A1 [extracellular] -> glutathionyl-leukotriene C4 [extracellular] + HCO3- [extracellular] + prostaglandin A1 [cytosol]
   Genes: SLCO1B1
   Evidence: PMID 14579113, 11076396
   MetaNetX MNXR106154 Closed in the default model.

1337. MAR06259
   prostaglandin A1 [cytosol] <-> prostaglandin A1 [extracellular]
   Genes: SLC22A10
   Evidence: PMID 12883891, 12856180, 11023036, 1554704, 18021224, 4553030, 793184, 8725559, 8781017, 12739169
   MetaNetX MNXR106238

1338. MAR06164
   HCO3- [cytosol] + prostaglandin A1 [extracellular] + S-glutathionyl-2-4-dinitrobenzene [cytosol] -> HCO3- [extracellular] + prostaglandin A1 [cytosol] + S-glutathionyl-2-4-dinitrobenzene [extracellular]
   Genes: SLCO1B1
   Evidence: PMID 14579113, 11076396
   MetaNetX MNXR106155 Closed in the default model.

1339. MAR06165
   HCO3- [cytosol] + prostaglandin A1 [extracellular] + S-glutathionyl-ethacrynic acid [cytosol] -> HCO3- [extracellular] + prostaglandin A1 [cytosol] + S-glutathionyl-ethacrynic acid [extracellular]
   Genes: SLCO1B1
   Evidence: PMID 14579113, 11076396
   MetaNetX MNXR106156 Closed in the default model.

1340. MAR06224
   GSH [cytosol] + HCO3- [cytosol] + prostaglandin A1 [extracellular] -> GSH [extracellular] + HCO3- [extracellular] + prostaglandin A1 [cytosol]
   Genes: SLCO2A1
   Evidence: PMID 11076394, 11076396, 14579113
   MetaNetX MNXR106216 Closed in the default model.

1341. MAR06169
   glutathionyl-leukotriene C4 [cytosol] + HCO3- [cytosol] + prostaglandin B1 [extracellular] -> glutathionyl-leukotriene C4 [extracellular] + HCO3- [extracellular] + prostaglandin B1 [cytosol]
   Genes: SLCO1B1
   Evidence: PMID 14579113, 11076396
   MetaNetX MNXR106160 Closed in the default model.

1342. MAR06261
   prostaglandin B1 [cytosol] -> prostaglandin B1 [extracellular]
   Genes: SLC22A10
   Evidence: PMID 12883891, 12856180, 11023036, 1554704, 18021224, 4553030, 793184, 8725559, 8781017, 12739169
   MetaNetX MNXR106240 Closed in the default model.

1343. MAR06170
   HCO3- [cytosol] + prostaglandin B1 [extracellular] + S-glutathionyl-2-4-dinitrobenzene [cytosol] -> HCO3- [extracellular] + prostaglandin B1 [cytosol] + S-glutathionyl-2-4-dinitrobenzene [extracellular]
   Genes: SLCO1B1
   Evidence: PMID 14579113, 11076396
   MetaNetX MNXR106161 Closed in the default model.

1344. MAR06171
   HCO3- [cytosol] + prostaglandin B1 [extracellular] + S-glutathionyl-ethacrynic acid [cytosol] -> HCO3- [extracellular] + prostaglandin B1 [cytosol] + S-glutathionyl-ethacrynic acid [extracellular]
   Genes: SLCO1B1
   Evidence: PMID 14579113, 11076396
   MetaNetX MNXR106162 Closed in the default model.

1345. MAR06226
   GSH [cytosol] + HCO3- [cytosol] + prostaglandin B1 [extracellular] -> GSH [extracellular] + HCO3- [extracellular] + prostaglandin B1 [cytosol]
   Genes: SLCO2A1
   Evidence: PMID 11076394, 11076396, 14579113
   MetaNetX MNXR106218 Closed in the default model.

1346. MAR06172
   glutathionyl-leukotriene C4 [cytosol] + HCO3- [cytosol] + prostaglandin B2 [extracellular] -> glutathionyl-leukotriene C4 [extracellular] + HCO3- [extracellular] + prostaglandin B2 [cytosol]
   Genes: SLCO1B1
   Evidence: PMID 14579113, 11076396
   MetaNetX MNXR106163 Closed in the default model.

1347. MAR06262
   prostaglandin B2 [cytosol] <-> prostaglandin B2 [extracellular]
   Genes: SLC22A10
   Evidence: PMID 12883891, 12856180, 11023036, 1554704, 18021224, 4553030, 793184, 8725559, 8781017, 12739169
   MetaNetX MNXR106241

1348. MAR06173
   HCO3- [cytosol] + prostaglandin B2 [extracellular] + S-glutathionyl-2-4-dinitrobenzene [cytosol] -> HCO3- [extracellular] + prostaglandin B2 [cytosol] + S-glutathionyl-2-4-dinitrobenzene [extracellular]
   Genes: SLCO1B1
   Evidence: PMID 14579113, 11076396
   MetaNetX MNXR106164 Closed in the default model.

1349. MAR06174
   HCO3- [cytosol] + prostaglandin B2 [extracellular] + S-glutathionyl-ethacrynic acid [cytosol] -> HCO3- [extracellular] + prostaglandin B2 [cytosol] + S-glutathionyl-ethacrynic acid [extracellular]
   Genes: SLCO1B1
   Evidence: PMID 14579113, 11076396
   MetaNetX MNXR106165 Closed in the default model.

1350. MAR06227
   GSH [cytosol] + HCO3- [cytosol] + prostaglandin B2 [extracellular] -> GSH [extracellular] + HCO3- [extracellular] + prostaglandin B2 [cytosol]
   Genes: SLCO2A1
   Evidence: PMID 11076394, 11076396, 14579113
   MetaNetX MNXR106219 Closed in the default model.

1351. MAR06175
   glutathionyl-leukotriene C4 [cytosol] + HCO3- [cytosol] + prostaglandin C1 [extracellular] -> glutathionyl-leukotriene C4 [extracellular] + HCO3- [extracellular] + prostaglandin C1 [cytosol]
   Genes: SLCO1B1
   Evidence: PMID 14579113, 11076396
   MetaNetX MNXR106166 Closed in the default model.

1352. MAR06263
   prostaglandin C1 [cytosol] -> prostaglandin C1 [extracellular]
   Genes: SLC22A10
   Evidence: PMID 12883891, 12856180, 11023036, 1554704, 18021224, 4553030, 793184, 8725559, 8781017, 12739169
   MetaNetX MNXR106242 Closed in the default model.

1353. MAR06176
   HCO3- [cytosol] + prostaglandin C1 [extracellular] + S-glutathionyl-2-4-dinitrobenzene [cytosol] -> HCO3- [extracellular] + prostaglandin C1 [cytosol] + S-glutathionyl-2-4-dinitrobenzene [extracellular]
   Genes: SLCO1B1
   Evidence: PMID 14579113, 11076396
   MetaNetX MNXR106167 Closed in the default model.

1354. MAR06177
   HCO3- [cytosol] + prostaglandin C1 [extracellular] + S-glutathionyl-ethacrynic acid [cytosol] -> HCO3- [extracellular] + prostaglandin C1 [cytosol] + S-glutathionyl-ethacrynic acid [extracellular]
   Genes: SLCO1B1
   Evidence: PMID 14579113, 11076396
   MetaNetX MNXR106168 Closed in the default model.

1355. MAR06228
   GSH [cytosol] + HCO3- [cytosol] + prostaglandin C1 [extracellular] -> GSH [extracellular] + HCO3- [extracellular] + prostaglandin C1 [cytosol]
   Genes: SLCO2A1
   Evidence: PMID 11076394, 11076396, 14579113
   MetaNetX MNXR106220 Closed in the default model.

1356. MAR06178
   glutathionyl-leukotriene C4 [cytosol] + HCO3- [cytosol] + prostaglandin C2 [extracellular] -> glutathionyl-leukotriene C4 [extracellular] + HCO3- [extracellular] + prostaglandin C2 [cytosol]
   Genes: SLCO1B1
   Evidence: PMID 14579113, 11076396
   MetaNetX MNXR106169 Closed in the default model.

1357. MAR06264
   prostaglandin C2 [cytosol] -> prostaglandin C2 [extracellular]
   Genes: SLC22A10
   Evidence: PMID 12883891, 12856180, 11023036, 1554704, 18021224, 4553030, 793184, 8725559, 8781017, 12739169
   MetaNetX MNXR106243 Closed in the default model.

1358. MAR06179
   HCO3- [cytosol] + prostaglandin C2 [extracellular] + S-glutathionyl-2-4-dinitrobenzene [cytosol] -> HCO3- [extracellular] + prostaglandin C2 [cytosol] + S-glutathionyl-2-4-dinitrobenzene [extracellular]
   Genes: SLCO1B1
   Evidence: PMID 14579113, 11076396
   MetaNetX MNXR106170 Closed in the default model.

1359. MAR06180
   HCO3- [cytosol] + prostaglandin C2 [extracellular] + S-glutathionyl-ethacrynic acid [cytosol] -> HCO3- [extracellular] + prostaglandin C2 [cytosol] + S-glutathionyl-ethacrynic acid [extracellular]
   Genes: SLCO1B1
   Evidence: PMID 14579113, 11076396
   MetaNetX MNXR106171 Closed in the default model.

1360. MAR06229
   GSH [cytosol] + HCO3- [cytosol] + prostaglandin C2 [extracellular] -> GSH [extracellular] + HCO3- [extracellular] + prostaglandin C2 [cytosol]
   Genes: SLCO2A1
   Evidence: PMID 11076394, 11076396, 14579113
   MetaNetX MNXR106221 Closed in the default model.

1361. MAR06181
   glutathionyl-leukotriene C4 [cytosol] + HCO3- [cytosol] + prostaglandin D1 [extracellular] -> glutathionyl-leukotriene C4 [extracellular] + HCO3- [extracellular] + prostaglandin D1 [cytosol]
   Genes: SLCO1B1
   Evidence: PMID 14579113, 11076396
   MetaNetX MNXR106172 Closed in the default model.

1362. MAR06265
   prostaglandin D1 [cytosol] -> prostaglandin D1 [extracellular]
   Genes: SLC22A10
   Evidence: PMID 12883891, 12856180, 11023036, 1554704, 18021224, 4553030, 793184, 8725559, 8781017, 12739169
   MetaNetX MNXR106244 Closed in the default model.

1363. MAR06182
   HCO3- [cytosol] + prostaglandin D1 [extracellular] + S-glutathionyl-2-4-dinitrobenzene [cytosol] -> HCO3- [extracellular] + prostaglandin D1 [cytosol] + S-glutathionyl-2-4-dinitrobenzene [extracellular]
   Genes: SLCO1B1
   Evidence: PMID 14579113, 11076396
   MetaNetX MNXR106173 Closed in the default model.

1364. MAR06183
   HCO3- [cytosol] + prostaglandin D1 [extracellular] + S-glutathionyl-ethacrynic acid [cytosol] -> HCO3- [extracellular] + prostaglandin D1 [cytosol] + S-glutathionyl-ethacrynic acid [extracellular]
   Genes: SLCO1B1
   Evidence: PMID 14579113, 11076396
   MetaNetX MNXR106174 Closed in the default model.

1365. MAR06230
   GSH [cytosol] + HCO3- [cytosol] + prostaglandin D1 [extracellular] -> GSH [extracellular] + HCO3- [extracellular] + prostaglandin D1 [cytosol]
   Genes: SLCO2A1
   Evidence: PMID 11076394, 11076396, 14579113
   MetaNetX MNXR106222 Closed in the default model.

1366. MAR06184
   glutathionyl-leukotriene C4 [cytosol] + HCO3- [cytosol] + prostaglandin D2 [extracellular] -> glutathionyl-leukotriene C4 [extracellular] + HCO3- [extracellular] + prostaglandin D2 [cytosol]
   Genes: SLCO1B1
   Evidence: PMID 14579113, 11076396
   MetaNetX MNXR106175 Closed in the default model.

1367. MAR01331
   prostaglandin D2 [cytosol] <-> prostaglandin D2 [endoplasmic reticulum]
   Rhea 50979, 50976

1368. MAR06187
   glutathionyl-leukotriene C4 [cytosol] + HCO3- [cytosol] + prostaglandin D3 [extracellular] -> glutathionyl-leukotriene C4 [extracellular] + HCO3- [extracellular] + prostaglandin D3 [cytosol]
   Genes: SLCO1B1
   Evidence: PMID 14579113, 11076396
   MetaNetX MNXR106178 Closed in the default model.

1369. MAR06267
   prostaglandin D3 [cytosol] -> prostaglandin D3 [extracellular]
   Genes: SLC22A10
   Evidence: PMID 12883891, 12856180, 11023036, 1554704, 18021224, 4553030, 793184, 8725559, 8781017, 12739169
   MetaNetX MNXR106246 Closed in the default model.

1370. MAR06188
   HCO3- [cytosol] + prostaglandin D3 [extracellular] + S-glutathionyl-2-4-dinitrobenzene [cytosol] -> HCO3- [extracellular] + prostaglandin D3 [cytosol] + S-glutathionyl-2-4-dinitrobenzene [extracellular]
   Genes: SLCO1B1
   Evidence: PMID 14579113, 11076396
   MetaNetX MNXR106179 Closed in the default model.

1371. MAR06189
   HCO3- [cytosol] + prostaglandin D3 [extracellular] + S-glutathionyl-ethacrynic acid [cytosol] -> HCO3- [extracellular] + prostaglandin D3 [cytosol] + S-glutathionyl-ethacrynic acid [extracellular]
   Genes: SLCO1B1
   Evidence: PMID 14579113, 11076396
   MetaNetX MNXR106180 Closed in the default model.

1372. MAR06232
   GSH [cytosol] + HCO3- [cytosol] + prostaglandin D3 [extracellular] -> GSH [extracellular] + HCO3- [extracellular] + prostaglandin D3 [cytosol]
   Genes: SLCO2A1
   Evidence: PMID 11076394, 11076396, 14579113
   MetaNetX MNXR106224 Closed in the default model.

1373. MAR06190
   glutathionyl-leukotriene C4 [cytosol] + HCO3- [cytosol] + prostaglandin E1 [extracellular] -> glutathionyl-leukotriene C4 [extracellular] + HCO3- [extracellular] + prostaglandin E1 [cytosol]
   Genes: SLCO1B1
   Evidence: PMID 14579113, 11076396
   MetaNetX MNXR106181 Closed in the default model.

1374. MAR08934
   ATP [cytosol] + H2O [cytosol] + prostaglandin E1 [cytosol] -> ADP [cytosol] + H+ [cytosol] + Pi [cytosol] + prostaglandin E1 [extracellular]
   Genes: ABCC4
   MetaNetX MNXR103200

1375. MAR06191
   HCO3- [cytosol] + prostaglandin E1 [extracellular] + S-glutathionyl-2-4-dinitrobenzene [cytosol] -> HCO3- [extracellular] + prostaglandin E1 [cytosol] + S-glutathionyl-2-4-dinitrobenzene [extracellular]
   Genes: SLCO1B1
   Evidence: PMID 14579113, 11076396
   MetaNetX MNXR106182 Closed in the default model.

1376. MAR06192
   HCO3- [cytosol] + prostaglandin E1 [extracellular] + S-glutathionyl-ethacrynic acid [cytosol] -> HCO3- [extracellular] + prostaglandin E1 [cytosol] + S-glutathionyl-ethacrynic acid [extracellular]
   Genes: SLCO1B1
   Evidence: PMID 14579113, 11076396
   MetaNetX MNXR106183 Closed in the default model.

1377. MAR06233
   GSH [cytosol] + HCO3- [cytosol] + prostaglandin E1 [extracellular] -> GSH [extracellular] + HCO3- [extracellular] + prostaglandin E1 [cytosol]
   Genes: SLCO2A1
   Evidence: PMID 11076394, 11076396, 14579113
   MetaNetX MNXR106225 Closed in the default model.

1378. MAR06268
   prostaglandin E1 [extracellular] -> prostaglandin E1 [cytosol]
   Genes: SLCO2A1 or SLCO3A1
   Evidence: PMID 12883891, 12856180, 11023036, 1554704, 18021224, 4553030, 793184, 8725559, 8781017, 12739169
   Rhea 50981, 50980; MetaNetX MNXR106247

1379. MAR08933
   HCO3- [cytosol] + prostaglandin E1 [extracellular] -> HCO3- [extracellular] + prostaglandin E1 [cytosol]
   Genes: SLCO2A1
   MetaNetX MNXR103199 Closed in the default model.

1380. MAR06196
   glutathionyl-leukotriene C4 [cytosol] + HCO3- [cytosol] + prostaglandin F1alpha [extracellular] -> glutathionyl-leukotriene C4 [extracellular] + HCO3- [extracellular] + prostaglandin F1alpha [cytosol]
   Genes: SLCO1B1
   Evidence: PMID 14579113, 11076396
   MetaNetX MNXR106187 Closed in the default model.

1381. MAR06270
   prostaglandin F1alpha [cytosol] <-> prostaglandin F1alpha [extracellular]
   Genes: SLC22A10
   Evidence: PMID 12883891, 12856180, 11023036, 1554704, 18021224, 4553030, 793184, 8725559, 8781017, 12739169
   MetaNetX MNXR106249

1382. MAR06197
   HCO3- [cytosol] + prostaglandin F1alpha [extracellular] + S-glutathionyl-2-4-dinitrobenzene [cytosol] -> HCO3- [extracellular] + prostaglandin F1alpha [cytosol] + S-glutathionyl-2-4-dinitrobenzene [extracellular]
   Genes: SLCO1B1
   Evidence: PMID 14579113, 11076396
   MetaNetX MNXR106188 Closed in the default model.

1383. MAR06198
   HCO3- [cytosol] + prostaglandin F1alpha [extracellular] + S-glutathionyl-ethacrynic acid [cytosol] -> HCO3- [extracellular] + prostaglandin F1alpha [cytosol] + S-glutathionyl-ethacrynic acid [extracellular]
   Genes: SLCO1B1
   Evidence: PMID 14579113, 11076396
   MetaNetX MNXR106189 Closed in the default model.

1384. MAR06235
   GSH [cytosol] + HCO3- [cytosol] + prostaglandin F1alpha [extracellular] -> GSH [extracellular] + HCO3- [extracellular] + prostaglandin F1alpha [cytosol]
   Genes: SLCO2A1
   Evidence: PMID 11076394, 11076396, 14579113
   MetaNetX MNXR106227 Closed in the default model.

1385. MAR06199
   glutathionyl-leukotriene C4 [cytosol] + HCO3- [cytosol] + prostaglandin F2alpha [extracellular] -> glutathionyl-leukotriene C4 [extracellular] + HCO3- [extracellular] + prostaglandin F2alpha [cytosol]
   Genes: SLCO1B1
   Evidence: PMID 14579113, 11076396
   MetaNetX MNXR106190 Closed in the default model.

1386. MAR06202
   glutathionyl-leukotriene C4 [cytosol] + HCO3- [cytosol] + prostaglandin F2beta [extracellular] -> glutathionyl-leukotriene C4 [extracellular] + HCO3- [extracellular] + prostaglandin F2beta [cytosol]
   Genes: SLCO1B1
   Evidence: PMID 14579113, 11076396
   MetaNetX MNXR106193 Closed in the default model.

1387. MAR06271
   prostaglandin F2beta [cytosol] -> prostaglandin F2beta [extracellular]
   Genes: SLC22A10
   Evidence: PMID 12883891, 12856180, 11023036, 1554704, 18021224, 4553030, 793184, 8725559, 8781017, 12739169
   MetaNetX MNXR106250 Closed in the default model.

1388. MAR06203
   HCO3- [cytosol] + prostaglandin F2beta [extracellular] + S-glutathionyl-2-4-dinitrobenzene [cytosol] -> HCO3- [extracellular] + prostaglandin F2beta [cytosol] + S-glutathionyl-2-4-dinitrobenzene [extracellular]
   Genes: SLCO1B1
   Evidence: PMID 14579113, 11076396
   MetaNetX MNXR106194 Closed in the default model.

1389. MAR06204
   HCO3- [cytosol] + prostaglandin F2beta [extracellular] + S-glutathionyl-ethacrynic acid [cytosol] -> HCO3- [extracellular] + prostaglandin F2beta [cytosol] + S-glutathionyl-ethacrynic acid [extracellular]
   Genes: SLCO1B1
   Evidence: PMID 14579113, 11076396
   MetaNetX MNXR106195 Closed in the default model.

1390. MAR06237
   GSH [cytosol] + HCO3- [cytosol] + prostaglandin F2beta [extracellular] -> GSH [extracellular] + HCO3- [extracellular] + prostaglandin F2beta [cytosol]
   Genes: SLCO2A1
   Evidence: PMID 11076394, 11076396, 14579113
   MetaNetX MNXR106229 Closed in the default model.

1391. MAR06205
   glutathionyl-leukotriene C4 [cytosol] + HCO3- [cytosol] + prostaglandin G2 [extracellular] -> glutathionyl-leukotriene C4 [extracellular] + HCO3- [extracellular] + prostaglandin G2 [cytosol]
   Genes: SLCO1B1
   Evidence: PMID 14579113, 11076396
   MetaNetX MNXR106196 Closed in the default model.

1392. MAR06272
   prostaglandin G2 [cytosol] -> prostaglandin G2 [extracellular]
   Genes: SLC22A10
   Evidence: PMID 12883891, 12856180, 11023036, 1554704, 18021224, 4553030, 793184, 8725559, 8781017, 12739169
   MetaNetX MNXR106251 Closed in the default model.

1393. MAR06206
   HCO3- [cytosol] + prostaglandin G2 [extracellular] + S-glutathionyl-2-4-dinitrobenzene [cytosol] -> HCO3- [extracellular] + prostaglandin G2 [cytosol] + S-glutathionyl-2-4-dinitrobenzene [extracellular]
   Genes: SLCO1B1
   Evidence: PMID 14579113, 11076396
   MetaNetX MNXR106197 Closed in the default model.

1394. MAR01306
   prostaglandin G2 [cytosol] -> prostaglandin G2 [endoplasmic reticulum] Closed in the default model.

1395. MAR06207
   HCO3- [cytosol] + prostaglandin G2 [extracellular] + S-glutathionyl-ethacrynic acid [cytosol] -> HCO3- [extracellular] + prostaglandin G2 [cytosol] + S-glutathionyl-ethacrynic acid [extracellular]
   Genes: SLCO1B1
   Evidence: PMID 14579113, 11076396
   MetaNetX MNXR106198 Closed in the default model.

1396. MAR06238
   GSH [cytosol] + HCO3- [cytosol] + prostaglandin G2 [extracellular] -> GSH [extracellular] + HCO3- [extracellular] + prostaglandin G2 [cytosol]
   Genes: SLCO2A1
   Evidence: PMID 11076394, 11076396, 14579113
   MetaNetX MNXR106230 Closed in the default model.

1397. MAR06208
   glutathionyl-leukotriene C4 [cytosol] + HCO3- [cytosol] + prostaglandin H2 [extracellular] -> glutathionyl-leukotriene C4 [extracellular] + HCO3- [extracellular] + prostaglandin H2 [cytosol]
   Genes: SLCO1B1
   Evidence: PMID 14579113, 11076396
   MetaNetX MNXR106199 Closed in the default model.

1398. MAR06273
   prostaglandin H2 [cytosol] -> prostaglandin H2 [extracellular]
   Genes: SLC22A10
   Evidence: PMID 12883891, 12856180, 11023036, 1554704, 18021224, 4553030, 793184, 8725559, 8781017, 12739169
   MetaNetX MNXR106252 Closed in the default model.

1399. MAR06209
   HCO3- [cytosol] + prostaglandin H2 [extracellular] + S-glutathionyl-2-4-dinitrobenzene [cytosol] -> HCO3- [extracellular] + prostaglandin H2 [cytosol] + S-glutathionyl-2-4-dinitrobenzene [extracellular]
   Genes: SLCO1B1
   Evidence: PMID 14579113, 11076396
   MetaNetX MNXR106200 Closed in the default model.

1400. MAR01311
   prostaglandin H2 [cytosol] -> prostaglandin H2 [endoplasmic reticulum] Closed in the default model.

1401. MAR06210
   HCO3- [cytosol] + prostaglandin H2 [extracellular] + S-glutathionyl-ethacrynic acid [cytosol] -> HCO3- [extracellular] + prostaglandin H2 [cytosol] + S-glutathionyl-ethacrynic acid [extracellular]
   Genes: SLCO1B1
   Evidence: PMID 14579113, 11076396
   MetaNetX MNXR106201 Closed in the default model.

1402. MAR06239
   GSH [cytosol] + HCO3- [cytosol] + prostaglandin H2 [extracellular] -> GSH [extracellular] + HCO3- [extracellular] + prostaglandin H2 [cytosol]
   Genes: SLCO2A1
   Evidence: PMID 11076394, 11076396, 14579113
   MetaNetX MNXR106231 Closed in the default model.

1403. MAR08936
   HCO3- [cytosol] + prostaglandin H2 [extracellular] -> HCO3- [extracellular] + prostaglandin H2 [cytosol]
   Genes: SLCO2A1
   MetaNetX MNXR103205 Closed in the default model.

1404. MAR06211
   glutathionyl-leukotriene C4 [cytosol] + HCO3- [cytosol] + prostaglandin I2 [extracellular] -> glutathionyl-leukotriene C4 [extracellular] + HCO3- [extracellular] + prostaglandin I2 [cytosol]
   Genes: SLCO1B1
   Evidence: PMID 14579113, 11076396
   MetaNetX MNXR106202 Closed in the default model.

1405. MAR06274
   prostaglandin I2 [cytosol] -> prostaglandin I2 [extracellular]
   Genes: SLC22A10
   Evidence: PMID 12883891, 12856180, 11023036, 1554704, 18021224, 4553030, 793184, 8725559, 8781017, 12739169
   MetaNetX MNXR103207 Closed in the default model.

1406. MAR06212
   HCO3- [cytosol] + prostaglandin I2 [extracellular] + S-glutathionyl-2-4-dinitrobenzene [cytosol] -> HCO3- [extracellular] + prostaglandin I2 [cytosol] + S-glutathionyl-2-4-dinitrobenzene [extracellular]
   Genes: SLCO1B1
   Evidence: PMID 14579113, 11076396
   MetaNetX MNXR106203 Closed in the default model.

1407. MAR01309
   prostaglandin I2 [cytosol] -> prostaglandin I2 [endoplasmic reticulum] Closed in the default model.

1408. Formation of Prostaglandin I2
   prostaglandin I2 -> 15-Keto-Prostaglandin F2A  (cytosol)
   Evidence: PMID 21962087 Closed in the default model.

1409. MAR06213
   HCO3- [cytosol] + prostaglandin I2 [extracellular] + S-glutathionyl-ethacrynic acid [cytosol] -> HCO3- [extracellular] + prostaglandin I2 [cytosol] + S-glutathionyl-ethacrynic acid [extracellular]
   Genes: SLCO1B1
   Evidence: PMID 14579113, 11076396
   MetaNetX MNXR106204 Closed in the default model.

1410. MAR06240
   GSH [cytosol] + HCO3- [cytosol] + prostaglandin I2 [extracellular] -> GSH [extracellular] + HCO3- [extracellular] + prostaglandin I2 [cytosol]
   Genes: SLCO2A1
   Evidence: PMID 11076394, 11076396, 14579113
   MetaNetX MNXR106232 Closed in the default model.

1411. MAR08937
   HCO3- [cytosol] + prostaglandin I2 [extracellular] -> HCO3- [extracellular] + prostaglandin I2 [cytosol]
   MetaNetX MNXR103206 Closed in the default model.

1412. Resistance-Nodulation-Cell Division (Rnd) Tcdb:2.A.60.1.14
   glutathionyl-leukotriene C4 [cytosol] + HCO3- [cytosol] + Chenodeoxycholate [extracellular] -> glutathionyl-leukotriene C4 [extracellular] + HCO3- [extracellular] + Chenodeoxycholate [cytosol]
   Genes: SLCO1A2
   Evidence: PMID 11076394, 11076396, 14579113
   MetaNetX MNXR106054 Closed in the default model.

1413. ATP-Binding Cassette (ABC) Tcdb:3.A.1.208.2
   ATP [cytosol] + H2O [cytosol] + Chenodeoxycholate [cytosol] -> ADP [cytosol] + H+ [cytosol] + Pi [cytosol] + Chenodeoxycholate [extracellular]
   Genes: ABCC2
   Evidence: PMID 14716480, 15209530, 15297262
   MetaNetX MNXR105414 Closed in the default model.

1414. Glycoside-Pentoside-Hexuronide (Gph):Cation Symporter Tcdb:2.A.28.1.1
   2 Na+ [extracellular] + Chenodeoxycholate [extracellular] -> 2 Na+ [cytosol] + Chenodeoxycholate [cytosol]
   Genes: SLC10A1
   Evidence: PMID 11076396, 11819755, 17404808, 6384004
   MetaNetX MNXR105478 Closed in the default model.

1415. Facilitated Diffusion
   Chenodeoxycholate [cytosol] -> Chenodeoxycholate [endoplasmic reticulum]
   Evidence: PMID 15975683
   MetaNetX MNXR105415 Closed in the default model.

1416. Formation of Sulfochenodeoxycholate
   PAPS + Chenodeoxycholate -> H+ + PAP + sulfochenodeoxycholate  (cytosol)
   Genes: SULT2A1
   Evidence: PMID 19131563, 16949895

1417. Resistance-Nodulation-Cell Division (Rnd) Tcdb:2.A.60.1.14
   HCO3- [cytosol] + S-glutathionyl-2-4-dinitrobenzene [cytosol] + Chenodeoxycholate [extracellular] -> HCO3- [extracellular] + S-glutathionyl-2-4-dinitrobenzene [extracellular] + Chenodeoxycholate [cytosol]
   Genes: SLCO1A2
   Evidence: PMID 11076394, 11076396, 14579113
   MetaNetX MNXR106055

1418. Resistance-Nodulation-Cell Division (Rnd) Tcdb:2.A.60.1.14
   HCO3- [cytosol] + S-glutathionyl-ethacrynic acid [cytosol] + Chenodeoxycholate [extracellular] -> HCO3- [extracellular] + S-glutathionyl-ethacrynic acid [extracellular] + Chenodeoxycholate [cytosol]
   Genes: SLCO1A2
   Evidence: PMID 11076394, 11076396, 14579113
   MetaNetX MNXR106056 Closed in the default model.